Path2Models BMID000000140935: C5-Branched dibasic acid metabolism
Organism: Oceanobacillus iheyensis (strain DSM 14371 / JCM 11309 / KCTC 3954 / HTE831)
5 reactions and 13 genes.
The model assigns no subsystems; reactions are grouped by the KEGG pathway of their KEGG reaction, so a group may be only a fragment of its pathway. Arrows are two-way because the pipeline did not curate directions.

1. R03898, EC 4.2.1.35
   H2O + citraconate(2-) <=> D-erythro-3-methylmalate(2-)  (intracellular)
   Genes: OB2617 or OB2618

2. (2R,3S)-3-methylmalate:NAD+ oxidoreductase, EC 1.1.1.85, 1.1.1.n5
   NADH(2-) + CO(2) + 2-oxobutanoate <=> D-erythro-3-methylmalate(2-) + NAD(+)  (intracellular)
   Genes: OB2619

3. (R)-2-Methylmalate hydro-lyase, EC 4.2.1.35
   H2O + citraconate(2-) <=> D-citramalate(2-)  (intracellular)
   Genes: OB2617 or OB2618

4. pyruvate:pyruvate acetaldehydetransferase (decarboxylating), EC 2.2.1.6, 4.1.3.18
   H(+) + 2 pyruvate <=> CO(2) + 2-acetyllactate  (intracellular)
   Genes: OB2281 or OB2622 or OB2623 or OB3237 or MetaCyc_GI2A_2360_MONOMER or MetaCyc_GI2A_2708_MONOMER or MetaCyc_GI2A_2709_MONOMER or MetaCyc_GI2A_3326_MONOMER

5. Itaconate:CoA ligase (ADP-forming), EC 6.2.1.5
   CoA + itaconate(2-) + ATP <=> itaconyl-CoA(5-) + ADP + phosphate  (intracellular)
   Genes: OB1543 or OB1544

Genes: OB2617, OB2618, OB2619, OB2281, OB2622, OB2623, OB3237, MetaCyc_GI2A_2360_MONOMER, MetaCyc_GI2A_2708_MONOMER, MetaCyc_GI2A_2709_MONOMER, MetaCyc_GI2A_3326_MONOMER, OB1543, OB1544